Pathway: Methane metabolism - Anoxybacillus sp. B2M1
KEGG pathway anm00680
Organism: Anoxybacillus sp. B2M1 (Prokaryotes > Bacteria > Bacilli > Anoxybacillus)
Genes are placed on KEGG's reference pathway by orthology. The organism may not use every step.
Class: Metabolism > Energy metabolism

## Formaldehyde assimilation, ribulose monophosphate pathway (module M00345, complete in this genome)
Step 1: D-Ribulose 5-phosphate + Formaldehyde <=> D-arabino-Hex-3-ulose 6-phosphate (R05338, EC 4.1.2.43). Catalysed by 3-hexulose-6-phosphate synthase: GFC28_662.
Step 2: D-arabino-Hex-3-ulose 6-phosphate <=> D-Fructose 6-phosphate (R05339, EC 5.3.1.27). Catalysed by 6-phospho-3-hexuloisomerase: hxlB (GFC28_663).
Step 3: D-Fructose 6-phosphate => D-Fructose 1,6-bisphosphate. ATP + D-Fructose 6-phosphate <=> ADP + D-Fructose 1,6-bisphosphate (R00756, EC 2.7.1.11). Catalysed by 6-phosphofructokinase 1: pfkA (GFC28_3411).
Step 4: D-Fructose 1,6-bisphosphate <=> D-Glyceraldehyde 3-phosphate. D-Fructose 1,6-bisphosphate <=> Glycerone phosphate + D-Glyceraldehyde 3-phosphate (R01068, EC 4.1.2.13). Catalysed by fructose-bisphosphate aldolase, class II: GFC28_278, fba (GFC28_2793).

## Serine biosynthesis, glycerate-3P => serine (module M00020, partly present)
Step 1: 3-Phospho-D-glycerate => 3-Phosphonooxypyruvate. 3-Phospho-D-glycerate + NAD+ <=> 3-Phosphonooxypyruvate + NADH + H+ (R01513, EC 1.1.1.95). Catalysed by D-3-phosphoglycerate dehydrogenase / 2-oxoglutarate reductase: serA (GFC28_99).
Step 2: 3-Phosphonooxypyruvate => O-Phospho-L-serine. O-Phospho-L-serine + 2-Oxoglutarate <=> 3-Phosphonooxypyruvate + L-Glutamate (R04173, EC 2.6.1.52). Catalysed by phosphoserine aminotransferase: serC (GFC28_1910).
Step 3: O-Phospho-L-serine => L-Serine. Reaction R00582. No gene is listed for this step.

## Further reactions
Glycine => L-Serine. 5,10-Methylenetetrahydrofolate + Glycine + H2O <=> Tetrahydrofolate + L-Serine (R00945, EC 2.1.2.1). Catalysed by glycine hydroxymethyltransferase: GFC28_2815.
2-Phospho-D-glycerate <=> Phosphoenolpyruvate. 2-Phospho-D-glycerate <=> Phosphoenolpyruvate + H2O (R00658, EC 4.2.1.11). Catalysed by enolase 1/2/3: eno (GFC28_3093).
Oxaloacetate => (S)-Malate. (S)-Malate + NAD+ <=> Oxaloacetate + NADH + H+ (R00342, EC 1.1.1.37). Catalysed by malate dehydrogenase: mdh (GFC28_3418).
Acetate <=> Acetyl phosphate. ATP + Acetate <=> ADP + Acetyl phosphate (R00315, EC 2.7.2.1). Catalysed by acetate kinase: ackA (GFC28_3389).
Acetyl phosphate <=> Acetyl-CoA. Acetyl-CoA + Orthophosphate <=> CoA + Acetyl phosphate (R00230, EC 2.3.1.8). Catalysed by phosphate acetyltransferase: pta (GFC28_2764).
Acetate <=> Acetyl-CoA. ATP + Acetate + CoA <=> AMP + Diphosphate + Acetyl-CoA (R00235, EC 6.2.1.1). Catalysed by acetyl-CoA synthetase: GFC28_3370, GFC28_3381, GFC28_3391.
(2R)-3-Sulfolactate => 3-Sulfopyruvate. (2R)-3-Sulfolactate + NAD+ <=> 3-Sulfopyruvate + NADH + H+ (R07136, EC 1.1.1.37). Catalysed by malate dehydrogenase: mdh.
D-Fructose 1,6-bisphosphate => D-Fructose 6-phosphate. D-Fructose 1,6-bisphosphate + H2O <=> D-Fructose 6-phosphate + Orthophosphate (R00762, EC 3.1.3.11). Catalysed by fructose-1,6-bisphosphatase II: glpX (GFC28_2796).
L-Serine => 5,10-Methylenetetrahydromethanopterin. L-Serine + 5,6,7,8-Tetrahydromethanopterin <=> 5,10-Methylenetetrahydromethanopterin + Glycine + H2O (R09099, EC 2.1.2.1). Catalysed by glycine hydroxymethyltransferase: GFC28_2815.
2-Phospho-D-glycerate <=> 3-Phospho-D-glycerate (R01518, EC 5.4.2.11, 5.4.2.12). Catalysed by 2,3-bisphosphoglycerate-dependent phosphoglycerate mutase: GFC28_23; 2,3-bisphosphoglycerate-independent phosphoglycerate mutase: gpmI (GFC28_3092).
S-(Hydroxymethyl)glutathione => S-Formylglutathione. S-(Hydroxymethyl)glutathione + NAD+ <=> S-Formylglutathione + NADH + H+ (R06983, EC 1.1.1.284). Catalysed by S-(hydroxymethyl)glutathione dehydrogenase / alcohol dehydrogenase: GFC28_1495.

## Modules complete in this genome
Formaldehyde assimilation, ribulose monophosphate pathway (M00345)
